Path2Models BMID000000140750: Ubiquinone and other terpenoid-quinone biosynthesis
Organism: Methanosalsum zhilinae (strain DSM 4017 / NBRC 107636 / OCM 62 / WeN5)
16 reactions and 17 genes.
The model assigns no subsystems; reactions are grouped by the KEGG pathway of their KEGG reaction, so a group may be only a fragment of its pathway. Arrows are two-way because the pipeline did not curate directions.

- H2O + NADP(+) + 2-Polyprenyl-6-hydroxyphenol ⇌ H(+) + dioxygen + 2-Polyprenylphenol + NADPH in the intracellular. 2-polyprenylphenol,NADPH:oxygen oxidoreductase (6-hydroxylating), encoded by MZHIL_RS01820 [Mzhil_0353].
- H(+) + 4-Hydroxy-3-polyprenylbenzoate ⇌ CO(2) + 2-Polyprenylphenol in the intracellular. 4-hydroxy-3-polyprenylbenzoate carboxy-lyase (EC 4.1.1.-), encoded by MZHIL_RS09235 [Mzhil_1837].
- H(+) + 4-hydroxy-3-octaprenylbenzoate ⇌ CO(2) + 2-octaprenylphenol in the intracellular. 3-octaprenyl-4-hydroxybenzoate carboxy-lyase (EC 4.1.1.-), encoded by MZHIL_RS09235 [Mzhil_1837] or MetaCyc_GHPZ_1595_MONOMER or MetaCyc_GHPZ_1898_MONOMER.
- 3-(all-trans-octaprenyl)benzene-1,2-diol + H2O + NADP(+) ⇌ H(+) + 2-octaprenylphenol + dioxygen + NADPH in the intracellular. R04987 (EC 1.14.13.-), encoded by MZHIL_RS01820 [Mzhil_0353].
- 1,4-dihydroxy-2-naphthoate + all-trans-Octaprenyl diphosphate ⇌ diphosphate(3-) + CO(2) + 2-Demethylmenaquinone in the intracellular. all-trans-polyprenyl diphosphate:1,4-dihydroxy-2-naphthoate polyprenyltransferase (EC 2.5.1.74), encoded by MZHIL_RS04720 [Mzhil_0929].
- H(+) + S-adenosyl-L-homocysteine + Menaquinone ⇌ S-adenosyl-L-methionine + 2-Demethylmenaquinone in the intracellular. S-adenosyl-L-methione:demethylmenaquinone methyltransferase (EC 2.1.1.163), encoded by MZHIL_RS04440 [Mzhil_0872].
- H(+) + Phylloquinone + S-adenosyl-L-homocysteine ⇌ S-adenosyl-L-methionine + demethylphylloquinone in the intracellular. R06859 (EC 2.1.1.163), encoded by MZHIL_RS04440 [Mzhil_0872].
- 1,4-dihydroxy-2-naphthoate + Phytyl diphosphate ⇌ diphosphate(3-) + CO(2) + demethylphylloquinone in the intracellular. R06858 (EC 2.5.1.-), encoded by MZHIL_RS04720 [Mzhil_0929].
- H(+) + diphosphate(3-) + 4-Hydroxy-3-polyprenylbenzoate ⇌ 4-hydroxybenzoate + all-trans-Polyprenyl diphosphate in the intracellular. Polyisopentenylpyrolinate:4-hydroxybenzoate nonaprenyltransferase (EC 2.5.1.-, 2.5.1.39), encoded by MZHIL_RS01240 [Mzhil_0234] or MZHIL_RS01985 [Mzhil_0387].
- 4-hydroxybenzoate + all-trans-Octaprenyl diphosphate ⇌ diphosphate(3-) + 4-hydroxy-3-octaprenylbenzoate in the intracellular. all-trans-octaprenyl-diphosphate:4-hydroxybenzoate 3-octaprenyltransferase (EC 2.5.1.-, 2.5.1.39), encoded by MZHIL_RS01240 [Mzhil_0234] or MZHIL_RS01985 [Mzhil_0387] or MetaCyc_GHPZ_250_MONOMER or MetaCyc_GHPZ_406_MONOMER or MetaCyc_GHPZ_965_MONOMER or MetaCyc_GHPZ_982_MONOMER.
- S-adenosyl-L-homocysteine + 2-Polyprenyl-3-methyl-6-methoxy-1,4-benzoquinone ⇌ S-adenosyl-L-methionine + 2-Polyprenyl-6-methoxy-1,4-benzoquinone in the intracellular. R08774 (EC 2.1.1.201), encoded by MZHIL_RS04440 [Mzhil_0872].
- H(+) + S-adenosyl-L-homocysteine + 2-Octaprenyl-3-methyl-6-methoxy-1,4-benzoquinone ⇌ S-adenosyl-L-methionine + 6-methoxy-2-octaprenyl-1,4-benzoquinone in the intracellular. methyltransferase (EC 2.1.1.163, 2.1.1.201), encoded by MZHIL_RS04440 [Mzhil_0872].
- H(+) + 2-methoxy-6-(all-trans-octaprenyl)phenol + S-adenosyl-L-homocysteine ⇌ S-adenosyl-L-methionine + 3-(all-trans-octaprenyl)benzene-1,2-diol in the intracellular. S-adenosyl-L-methionine:3-(all-trans-octaprenyl)benzene-1,2-diol 2-O-methyltransferase (EC 2.1.1.222, 2.1.1.64), encoded by MetaCyc_GHPZ_1384_MONOMER.
- H(+) + NADH(2-) + Menaquinone ⇌ NAD(+) + Menaquinol in the intracellular. NADH:menaquinone oxidoreductase (EC 1.6.5.2), encoded by MZHIL_RS06325 [Mzhil_1248].
- H(+) + NADH(2-) + Phylloquinone ⇌ phyllohydroquinone + NAD(+) in the intracellular. NADH:phylloquinone oxidoreductase (EC 1.6.5.2), encoded by MZHIL_RS06325 [Mzhil_1248].
- 2-oxoglutarate + L-tyrosine zwitterion ⇌ 3-(4-hydroxyphenyl)pyruvate + L-glutamate in the intracellular. L-tyrosine:2-oxoglutarate aminotransferase (EC 2.6.1.1, 2.6.1.5, 2.6.1.57, 2.6.1.9), encoded by MZHIL_RS04525 [Mzhil_0890] or MZHIL_RS09645 [Mzhil_1919] or hisC [Mzhil_1686].

Genes: MZHIL_RS01820, MZHIL_RS09235, MetaCyc_GHPZ_1595_MONOMER, MetaCyc_GHPZ_1898_MONOMER, MZHIL_RS01240, MZHIL_RS01985, MetaCyc_GHPZ_250_MONOMER, MetaCyc_GHPZ_406_MONOMER, MetaCyc_GHPZ_965_MONOMER, MetaCyc_GHPZ_982_MONOMER, MZHIL_RS04440, MZHIL_RS04720, MZHIL_RS06325, MZHIL_RS04525, MZHIL_RS09645, hisC, MetaCyc_GHPZ_1384_MONOMER